SRR9222322.asm1 (Gibbons-Lab/2021_microbiome_course_data): Alternate Carbon and Nitrogen source, Amines and Polyamines Metabolism
Organism: an organism or community that the file does not name
3 reactions and 2 genes.
The model file names no subsystems; reactions are grouped by the subsystem or pathway that their identifiers have in BiGG, VMH, KEGG or MetaCyc, so a group may be only a fragment of its pathway.

1. Glycine betaine demethylase
   Glycine betaine + H2O + O2 → N,N-Dimethylglycine + Formaldehyde + Hydrogen peroxide  (cytosol)
   Genes: k141_48_112

2. Dimethylglycine dehydrogenase
   N,N-Dimethylglycine + H2O + NAD+ ⇌ Formaldehyde + H+ + NADH + Sarcosine  (cytosol)

3. Sarcosine oxidase  tetrahydrofolate dependent
   O2 + Sarcosine + 5,6,7,8-Tetrahydrofolate → Glycine + Hydrogen peroxide + 5,10-Methylenetetrahydrofolate  (cytosol)
   Genes: k141_40_64